ecModel (SysBioChalmers/EnzymeConstrained_humanModels): Pentose phosphate pathway
Organism: Homo sapiens
82 reactions and 22 genes.

- ATP + deoxyribose -> 2-deoxy-D-ribose-5-phosphate + ADP + H+ in the cytosol. HMR_8074 (EC 2.7.1.15), encoded by BABAM2.
- 2-deoxy-D-ribose-5-phosphate [cytosol] + 0.0034014 prot_Q9Y315 [extracellular] -> acetaldehyde [cytosol] + GAP [cytosol]. (No1), encoded by DERA.
- acetaldehyde [cytosol] + GAP [cytosol] + 0.0034014 prot_Q9Y315 [extracellular] -> 2-deoxy-D-ribose-5-phosphate [cytosol]. (reversible) (No1), encoded by DERA.
- 2-deoxy-D-ribose-5-phosphate -> pmet_HMR_4710_REV in the cytosol. (reversible) (arm), encoded by PGM2 or ST20.
- 1.6751e-07 prot_Q96G03 [extracellular] + pmet_HMR_4710_REV [cytosol] -> 2-deoxy-D-ribose-1-phosphate [cytosol]. (reversible) (No1), encoded by PGM2.
- 2-deoxy-D-ribose-1-phosphate -> pmet_HMR_4710 in the cytosol. (arm), encoded by PGM2 or ST20.
- 1.6751e-07 prot_Q96G03 [extracellular] + pmet_HMR_4710 [cytosol] -> 2-deoxy-D-ribose-5-phosphate [cytosol]. (No1), encoded by PGM2.
- pmet_HMR_4710 [cytosol] + 1.6751e-07 prot_Q9HBF5 [extracellular] -> 2-deoxy-D-ribose-5-phosphate [cytosol]. (No2), encoded by ST20.
- 1.6751e-07 prot_Q9HBF5 [extracellular] + pmet_HMR_4710_REV [cytosol] -> 2-deoxy-D-ribose-1-phosphate [cytosol]. (reversible) (No2), encoded by ST20.
- GAP [cytosol] + sedoheptulose-7-phosphate [cytosol] + 1.443e-05 prot_P37837 [extracellular] -> erythrose-4-phosphate [cytosol] + fructose-6-phosphate [cytosol]. (No1), encoded by TALDO1.
- D-xylulose-5-phosphate [cytosol] + erythrose-4-phosphate [cytosol] + 1.1933e-05 prot_P29401 [extracellular] -> fructose-6-phosphate [cytosol] + GAP [cytosol]. (No1), encoded by TKT.
- fructose-6-phosphate [cytosol] + GAP [cytosol] + 1.1933e-05 prot_P29401 [extracellular] -> D-xylulose-5-phosphate [cytosol] + erythrose-4-phosphate [cytosol]. (reversible) (No1), encoded by TKT.
- D-xylulose-5-phosphate [cytosol] + 3.9124e-08 prot_Q96AT9 [extracellular] -> ribulose-5-phosphate [cytosol]. (No1), encoded by RPE.
- 2 ribulose-5-phosphate [cytosol] + 3.9124e-08 prot_Q96AT9 [extracellular] -> 2 D-xylulose-5-phosphate [cytosol]. Ribulose 5-Phosphate 3-Epimerase (No1), encoded by RPE.
- D-xylulose-5-phosphate [cytosol] + ribose-5-phosphate [cytosol] + 1.1933e-05 prot_P29401 [extracellular] -> GAP [cytosol] + sedoheptulose-7-phosphate [cytosol]. (No1), encoded by TKT.
- GAP [cytosol] + sedoheptulose-7-phosphate [cytosol] + 1.1933e-05 prot_P29401 [extracellular] -> D-xylulose-5-phosphate [cytosol] + ribose-5-phosphate [cytosol]. (reversible) (No1), encoded by TKT.
- 2 D-xylulose-5-phosphate [cytosol] + 3.9124e-08 prot_Q96AT9 [extracellular] -> 2 ribulose-5-phosphate [cytosol]. Ribulose 5-Phosphate 3-Epimerase (reversible) (No1), encoded by RPE.
- ribulose-5-phosphate [cytosol] + 8.0749e-08 prot_P49247 [extracellular] -> ribose-5-phosphate [cytosol]. (reversible) (No1), encoded by RPIA.
- ADP + H+ + ribose-5-phosphate -> ATP + ribose in the cytosol. HMR_4350 (EC 2.7.1.15), encoded by BABAM2.
- ATP + ribose -> ADP + H+ + ribose-5-phosphate in the cytosol. (reversible) (EC 2.7.1.15), encoded by BABAM2.
- ATP + ribose-5-phosphate -> pmet_HMR_4052 in the cytosol. (arm), encoded by PRPS2 or PRPS1.
- pmet_HMR_4052 [cytosol] + 0.00042088 prot_P11908 [extracellular] -> AMP [cytosol] + H+ [cytosol] + PRPP [cytosol]. (No1), encoded by PRPS2.
- pmet_HMR_4052 [cytosol] + 0.00042088 prot_P60891 [extracellular] -> AMP [cytosol] + H+ [cytosol] + PRPP [cytosol]. (No2), encoded by PRPS1.
- ribose-5-phosphate [cytosol] + 8.0749e-08 prot_P49247 [extracellular] -> ribulose-5-phosphate [cytosol]. (No1), encoded by RPIA.
- ribulose-5-phosphate [cytosol] + 3.9124e-08 prot_Q96AT9 [extracellular] -> D-xylulose-5-phosphate [cytosol]. (reversible) (No1), encoded by RPE.
- ribose-5-phosphate -> pmet_HMR_4354_REV in the cytosol. (reversible) (arm), encoded by PGM1 or PGM2.
- 1.6751e-07 prot_P36871 [extracellular] + pmet_HMR_4354_REV [cytosol] -> ribose-1-phosphate [cytosol]. (reversible) (No1), encoded by PGM1.
- ribose-1-phosphate -> pmet_HMR_4354 in the cytosol. (arm), encoded by PGM1 or PGM2.
- 1.6751e-07 prot_P36871 [extracellular] + pmet_HMR_4354 [cytosol] -> ribose-5-phosphate [cytosol]. (No1), encoded by PGM1.
- 1.6751e-07 prot_Q96G03 [extracellular] + pmet_HMR_4354 [cytosol] -> ribose-5-phosphate [cytosol]. (No2), encoded by PGM2.
- 1.6751e-07 prot_Q96G03 [extracellular] + pmet_HMR_4354_REV [cytosol] -> ribose-1-phosphate [cytosol]. (reversible) (No2), encoded by PGM2.
- H+ + NADH + ribose -> pmet_HMR_4841 in the cytosol. (arm), encoded by ALDH3B1 or ALDH1A3.
- 5.2411e-06 prot_P43353 [extracellular] + pmet_HMR_4841 [cytosol] -> NAD+ [cytosol] + ribitol [cytosol]. (No1), encoded by ALDH3B1.
- NAD+ + ribitol -> pmet_HMR_4841_REV in the cytosol. (reversible) (arm), encoded by ALDH3B1 or ALDH1A3.
- 6.132e-06 prot_P43353 [extracellular] + pmet_HMR_4841_REV [cytosol] -> H+ [cytosol] + NADH [cytosol] + ribose [cytosol]. (reversible) (No1), encoded by ALDH3B1.
- 6.132e-06 prot_P47895 [extracellular] + pmet_HMR_4841_REV [cytosol] -> H+ [cytosol] + NADH [cytosol] + ribose [cytosol]. (reversible) (No2), encoded by ALDH1A3.
- 5.2411e-06 prot_P47895 [extracellular] + pmet_HMR_4841 [cytosol] -> NAD+ [cytosol] + ribitol [cytosol]. (No2), encoded by ALDH1A3.
- ATP + sedoheptulose-7-phosphate -> pmet_HMR_4567_REV in the cytosol. (reversible) (arm), encoded by PFKP or PFKL or PFKM.
- 7.7809e-07 prot_Q01813 [extracellular] + pmet_HMR_4567_REV [cytosol] -> ADP [cytosol] + H+ [cytosol] + sedoheptulose-1,7-bisphosphate [cytosol]. (reversible) (No1), encoded by PFKP.
- ADP + H+ + sedoheptulose-1,7-bisphosphate -> pmet_HMR_4567 in the cytosol. (arm), encoded by PFKP or PFKL or PFKM.
- 7.7809e-07 prot_Q01813 [extracellular] + pmet_HMR_4567 [cytosol] -> ATP [cytosol] + sedoheptulose-7-phosphate [cytosol]. (No1), encoded by PFKP.
- sedoheptulose-7-phosphate + UTP -> pmet_HMR_4568_REV in the cytosol. (reversible) (arm), encoded by PFKP or PFKL or PFKM.
- 7.7809e-07 prot_Q01813 [extracellular] + pmet_HMR_4568_REV [cytosol] -> H+ [cytosol] + sedoheptulose-1,7-bisphosphate [cytosol] + UDP [cytosol]. (reversible) (No1), encoded by PFKP.
- H+ + sedoheptulose-1,7-bisphosphate + UDP -> pmet_HMR_4568 in the cytosol. (arm), encoded by PFKP or PFKL or PFKM.
- 7.7809e-07 prot_Q01813 [extracellular] + pmet_HMR_4568 [cytosol] -> sedoheptulose-7-phosphate [cytosol] + UTP [cytosol]. (No1), encoded by PFKP.
- 7.7809e-07 prot_P17858 [extracellular] + pmet_HMR_4568 [cytosol] -> sedoheptulose-7-phosphate [cytosol] + UTP [cytosol]. (No2), encoded by PFKL.
- 7.7809e-07 prot_P08237 [extracellular] + pmet_HMR_4568 [cytosol] -> sedoheptulose-7-phosphate [cytosol] + UTP [cytosol]. (No3), encoded by PFKM.
- 7.7809e-07 prot_P17858 [extracellular] + pmet_HMR_4568_REV [cytosol] -> H+ [cytosol] + sedoheptulose-1,7-bisphosphate [cytosol] + UDP [cytosol]. (reversible) (No2), encoded by PFKL.
- 7.7809e-07 prot_P08237 [extracellular] + pmet_HMR_4568_REV [cytosol] -> H+ [cytosol] + sedoheptulose-1,7-bisphosphate [cytosol] + UDP [cytosol]. (reversible) (No3), encoded by PFKM.
- 7.7809e-07 prot_P17858 [extracellular] + pmet_HMR_4567 [cytosol] -> ATP [cytosol] + sedoheptulose-7-phosphate [cytosol]. (No2), encoded by PFKL.
- 7.7809e-07 prot_P08237 [extracellular] + pmet_HMR_4567 [cytosol] -> ATP [cytosol] + sedoheptulose-7-phosphate [cytosol]. (No3), encoded by PFKM.
- 7.7809e-07 prot_P17858 [extracellular] + pmet_HMR_4567_REV [cytosol] -> ADP [cytosol] + H+ [cytosol] + sedoheptulose-1,7-bisphosphate [cytosol]. (reversible) (No2), encoded by PFKL.
- 7.7809e-07 prot_P08237 [extracellular] + pmet_HMR_4567_REV [cytosol] -> ADP [cytosol] + H+ [cytosol] + sedoheptulose-1,7-bisphosphate [cytosol]. (reversible) (No3), encoded by PFKM.
- erythrose-4-phosphate [cytosol] + fructose-6-phosphate [cytosol] + 1.443e-05 prot_P37837 [extracellular] -> GAP [cytosol] + sedoheptulose-7-phosphate [cytosol]. (reversible) (No1), encoded by TALDO1.
- glucose-6-phosphate [endoplasmic reticulum] + NADP+ [endoplasmic reticulum] + 1.1067e-06 prot_P11413 [extracellular] -> glucono-1,5-lactone-6-phosphate [endoplasmic reticulum] + H+ [endoplasmic reticulum] + NADPH [endoplasmic reticulum]. (No1), encoded by G6PD.
- glucono-1,5-lactone-6-phosphate + H2O -> pmet_HMR_4623 in the endoplasmic reticulum. (arm), encoded by H6PD or PGLS.
- pmet_HMR_4623 [endoplasmic reticulum] + 1.8181e-07 prot_O95479 [extracellular] -> 6-phospho-D-gluconate [endoplasmic reticulum] + H+ [endoplasmic reticulum]. (No1), encoded by H6PD.
- 6-phospho-D-gluconate [endoplasmic reticulum] + NADP+ [endoplasmic reticulum] + 3.8052e-06 prot_P52209 [extracellular] -> CO2 [endoplasmic reticulum] + NADPH [endoplasmic reticulum] + ribulose-5-phosphate [endoplasmic reticulum]. (No1), encoded by PGD.
- ribulose-5-phosphate [endoplasmic reticulum] + 8.0749e-08 prot_P49247 [extracellular] -> ribose-5-phosphate [endoplasmic reticulum]. (reversible) (No1), encoded by RPIA.
- ribose-5-phosphate [endoplasmic reticulum] + 8.0749e-08 prot_P49247 [extracellular] -> ribulose-5-phosphate [endoplasmic reticulum]. (No1), encoded by RPIA.
- pmet_HMR_4623 [endoplasmic reticulum] + 1.8181e-07 prot_O95336 [extracellular] -> 6-phospho-D-gluconate [endoplasmic reticulum] + H+ [endoplasmic reticulum]. (No2), encoded by PGLS.
- glucono-1,5-lactone-6-phosphate + H+ + NADH -> pmet_HMR_8653 in the endoplasmic reticulum. (arm), encoded by H6PD or PGLS.
- 1.8181e-07 prot_O95479 [extracellular] + pmet_HMR_8653 [endoplasmic reticulum] -> glucose-6-phosphate [endoplasmic reticulum] + NAD+ [endoplasmic reticulum]. (No1), encoded by H6PD.
- glucose-6-phosphate + NAD+ -> pmet_HMR_8653_REV in the endoplasmic reticulum. (reversible) (arm), encoded by H6PD or PGLS.
- 5.3316e-10 prot_O95479 [extracellular] + pmet_HMR_8653_REV [endoplasmic reticulum] -> glucono-1,5-lactone-6-phosphate [endoplasmic reticulum] + H+ [endoplasmic reticulum] + NADH [endoplasmic reticulum]. (reversible) (No1), encoded by H6PD.
- 1.8181e-07 prot_O95336 [extracellular] + pmet_HMR_8653_REV [endoplasmic reticulum] -> glucono-1,5-lactone-6-phosphate [endoplasmic reticulum] + H+ [endoplasmic reticulum] + NADH [endoplasmic reticulum]. (reversible) (No2), encoded by PGLS.
- 1.8181e-07 prot_O95336 [extracellular] + pmet_HMR_8653 [endoplasmic reticulum] -> glucose-6-phosphate [endoplasmic reticulum] + NAD+ [endoplasmic reticulum]. (No2), encoded by PGLS.
- glucono-1,5-lactone-6-phosphate [cytosol] + H+ [cytosol] + NADPH [cytosol] + 4.8648e-07 prot_P11413 [extracellular] -> glucose-6-phosphate [cytosol] + NADP+ [cytosol]. (No1), encoded by G6PD.
- 3 glucose-6-phosphate [cytosol] + 3 NADP+ [cytosol] + 3.3201e-06 prot_P11413 [extracellular] -> 3 glucono-1,5-lactone-6-phosphate [cytosol] + 3 H+ [cytosol] + 3 NADPH [cytosol]. Glucose 6-Phosphate Dehydrogenase (No1), encoded by G6PD.
- glucono-1,5-lactone-6-phosphate + H2O -> pmet_HMR_4625 in the cytosol. (arm), encoded by H6PD or PGLS.
- 1.8181e-07 prot_O95479 [extracellular] + pmet_HMR_4625 [cytosol] -> 6-phospho-D-gluconate [cytosol] + H+ [cytosol]. (No1), encoded by H6PD.
- 6-phospho-D-gluconate [cytosol] + NADP+ [cytosol] + 3.8052e-06 prot_P52209 [extracellular] -> CO2 [cytosol] + NADPH [cytosol] + ribulose-5-phosphate [cytosol]. (No1), encoded by PGD.
- 6-phospho-D-gluconate + ADP + H+ -> pmet_HMR_4476 in the cytosol. (arm), encoded by SAT1 or SAT2.
- pmet_HMR_4476 [cytosol] + 4.9383e-06 prot_P21673 [extracellular] -> ATP [cytosol] + D-gluconic acid [cytosol]. (No1), encoded by SAT1.
- ATP + D-gluconic acid -> pmet_HMR_4476_REV in the cytosol. (reversible) (arm), encoded by SAT1 or SAT2.
- 4.9383e-06 prot_P21673 [extracellular] + pmet_HMR_4476_REV [cytosol] -> 6-phospho-D-gluconate [cytosol] + ADP [cytosol] + H+ [cytosol]. (reversible) (No1), encoded by SAT1.
- 3 6-phospho-D-gluconate [cytosol] + 3 NADP+ [cytosol] + 1.1416e-05 prot_P52209 [extracellular] -> 3 CO2 [cytosol] + 3 NADPH [cytosol] + 3 ribulose-5-phosphate [cytosol]. Phosphogluconate Dehydrogenase (No1), encoded by PGD.
- 4.9383e-06 prot_Q96F10 [extracellular] + pmet_HMR_4476_REV [cytosol] -> 6-phospho-D-gluconate [cytosol] + ADP [cytosol] + H+ [cytosol]. (reversible) (No2), encoded by SAT2.
- pmet_HMR_4476 [cytosol] + 4.9383e-06 prot_Q96F10 [extracellular] -> ATP [cytosol] + D-gluconic acid [cytosol]. (No2), encoded by SAT2.
- 1.8181e-07 prot_O95336 [extracellular] + pmet_HMR_4625 [cytosol] -> 6-phospho-D-gluconate [cytosol] + H+ [cytosol]. (No2), encoded by PGLS.
- 3 glucono-1,5-lactone-6-phosphate [cytosol] + 3 H2O [cytosol] + 1.8181e-07 prot_O95336 [extracellular] -> 3 6-phospho-D-gluconate [cytosol] + 3 H+ [cytosol]. 6-Phosphogluconolactonase (No1), encoded by PGLS.
- glucose-6-phosphate [cytosol] + NADP+ [cytosol] + 1.1067e-06 prot_P11413 [extracellular] -> glucono-1,5-lactone-6-phosphate [cytosol] + H+ [cytosol] + NADPH [cytosol]. (reversible) (No1), encoded by G6PD.